Glyoxylate Metabolism in Escherichia coli str. K-12 substr. MG1655
Subsystem of Result_E_coli_K12_iJO1366 (ankueken/SCC), a genome-scale metabolic model of Escherichia coli str. K-12 substr. MG1655. It holds 4 reactions and 4 genes.

reaction | equation | compartment | EC | gene rule | PMID
glyoxalate carboligase | 2 Glyoxylate + H+ → 2-Hydroxy-3-oxopropanoate + CO2 | cytosol | 4.1.1.47 | gcl | -
glycerate kinase | ATP + (R)-Glycerate → 3-Phospho-D-glycerate + ADP + H+ | cytosol | 2.7.1.31 | glxK | -
Glycolate dehydrogenase (NAD) | Glyoxylate + H+ + NADH → Glycolate + NAD+ | cytosol | 1.1.1.26, 1.1.1.29, 1.1.1.79 | ghrB or ghrA | -
Glycolate dehydrogenase (NADP) | Glyoxylate + H+ + NADPH → Glycolate + NADP+ | cytosol | 1.1.1.26 | ghrA or ghrB | -

Genes: gcl, glxK, ghrB, ghrA